One subsystem of ModelinRefCondition_dscl (SystemsBioinformatics/cbmpy), a genome-scale metabolic model of an organism or community that the file does not name: 13 reactions.
The model file names no subsystems; reactions are grouped by the subsystem or pathway that their identifiers have in BiGG, VMH, KEGG or MetaCyc, so a group may be only a fragment of its pathway.

reaction | equation | compartment | EC | gene rule | PMID
Geranylgeranyl-diphosphate_geranylgeranyl-diphosphate geranylgeranyltransferase | 2 Geranylgeranyl diphosphate -> Diphosphate + Prephytoene diphosphate | cytosol | 2.5.1.32, 2.5.1.99 | - | -
prephytoene diphosphate_geranylgeranyl-diphosphategeranylgeranyltransferase | Prephytoene diphosphate -> Diphosphate + Phytoene | cytosol | - | - | -
Phytoene dehydrogenase | NAD+ + Phytoene -> H+ + NADH + Phytofluene | cytosol | - | - | -
Phytofluene dehydrogenase(2) | NADP+ + Phytofluene -> H+ + NADPH + zeta-Carotene | cytosol | - | - | -
zeta-carotene desaturase | H+ + O2 + NADPH + zeta-Carotene -> 2 H2O + NADP+ + Neurosporene | cytosol | - | - | -
zeta-carotene desaturase(2) | H+ + O2 + NADPH + Neurosporene -> 2 H2O + NADP+ + Lycopene | cytosol | - | - | -
Lycopene cyclase | Lycopene -> gamma-Carotene | cytosol | 5.5.1.19 | - | -
gamma carotene bcyclase | gamma-Carotene -> beta-Carotene | cytosol | 5.5.1.19 | - | -
beta-carotene ketolase | O2 + beta-Carotene -> H2O + Echinenone | cytosol | 1.13.99, 1.14.99 | - | -
beta-carotene hydroxylase | H+ + O2 + NADPH + beta-Carotene -> H2O + NADP+ + beta-Cryptoxanthin | cytosol | - | - | -
beta-carotene hydroxylase | H+ + O2 + NADPH + beta-Cryptoxanthin -> H2O + NADP+ + Zeaxanthin | cytosol | - | - | -
Phytofluene dehydrogenase | NAD+ + Phytofluene -> H+ + NADH + zeta-Carotene | cytosol | - | - | -
Phytoene dehydrogenase(2) | NADP+ + Phytoene -> H+ + NADPH + Phytofluene | cytosol | - | - | -

Subsystem: Carotenoid biosynthesis